EMBL GEMs Gracilibacillus timonensis Marseille P2481: Galactose metabolism
Organism: Gracilibacillus timonensis Marseille P2481
5 reactions and 3 genes.
The model file names no subsystems; reactions are grouped by the subsystem or pathway that their identifiers have in BiGG, VMH, KEGG or MetaCyc, so a group may be only a fragment of its pathway.

1. 6-phospho-beta-galactosidase (6PGALSZ)
   H2O + Lactose-6-phosphate => D-Glucose + D-Galactose 6-phosphate  (cytosol)
   Genes: WP_066190435.1

2. Galactose-6-phosphate isomerase (GAL6PI)
   D-Galactose 6-phosphate <=> D-Tagatose 6-phosphate  (cytosol)

3. Galactose 1 phosphate uridylyltransferase (GALT), EC 2.7.7.64
   Alpha-D-Galactose 1-phosphate + H+ + UTP <=> Diphosphate + UDPgalactose  (cytosol)
   Genes: WP_066188368.1

4. Beta-glucuronidase (tryptophanyl) (GLCAASE3)
   H2O + Tryptophanyl-beta-D-glucuronide => D-Glucuronate + H+ + L-Tryptophan  (cytosol)
   Genes: WP_066189537.1

5. Glucuronosyltransferase (tryptophanyl) (GLCURT)
   L-Tryptophan + UDP-D-glucuronate <=> UDP + Tryptophanyl-beta-D-glucuronide  (cytosol)